Glycerolipid metabolism in an organism or community that the file does not name
Subsystem of zebraGEM2_model (sysbiolux/IDARE-QuickStart), a genome-scale metabolic model of an organism or community that the file does not name. It holds 3 reactions and 3 genes.
The model file names no subsystems; reactions are grouped by the subsystem or pathway that their identifiers have in BiGG, VMH, KEGG or MetaCyc, so a group may be only a fragment of its pathway.

1. sn-Glycerol-3-phosphate:(acceptor) 2-oxidoreductase [mitochondrial inner membrane], EC 1.1.5.3, 1.1.99.5
   FAD + Glycerol 3-phosphate → Dihydroxyacetone phosphate + FADH2  (mitochondrial matrix)
   Genes: gpd2

2. ATP:glycerone phosphotransferase [cytosol], EC 2.7.1.29
   ATP + Dihydroxyacetone ⇌ ADP + Dihydroxyacetone phosphate  (cytoplasm)
   Genes: tkfc

3. Glycerol:NADP+ oxidoreductase [cytosol], EC 1.1.1.2, 1.1.1.21, 1.1.1.372
   Glycerol + NADP+ ⇌ D-Glyceraldehyde + H+ + NADPH  (cytoplasm)
   Genes: si:dkey-180p18.9

Genes: gpd2, tkfc, si:dkey-180p18.9